One subsystem of Path2Models BMID000000142835, a genome-scale metabolic model of Helicobacter pylori (strain 52): 16 reactions and 14 genes.
The model assigns no subsystems; reactions are grouped by the KEGG pathway of their KEGG reaction, so a group may be only a fragment of its pathway. Arrows are two-way because the pipeline did not curate directions.

reaction | equation | compartment | EC | gene rule | PMID
oxalosuccinate carboxy-lyase (2-oxoglutarate-forming) | H(+) + oxalatosuccinate(3-) <-> CO(2) + 2-oxoglutarate | intracellular | 1.1.1.41, 1.1.1.42, 4.1.1.- | HPKB_1296 | -
2-oxoglutarate:ferredoxin oxidoreductase (decarboxylating) | 2 H(+) + CO(2) + 2 reduced ferredoxin + succinyl-CoA(5-) <-> CoA + 2 oxidized ferredoxin + 2-oxoglutarate | intracellular | 1.2.7.3 | HPKB_0752 or HPKB_0753 or HPKB_0754 or HPKB_0755 | -
Isocitrate:NAD+ oxidoreductase (decarboxylating) | NAD(+) + isocitrate(3-) <-> NADH(2-) + CO(2) + 2-oxoglutarate | intracellular | 1.1.1.286, 1.1.1.41 | HPKB_1296 | -
R00621 | 2 H(+) + 2-oxoglutarate + Thiamine diphosphate <-> CO(2) + 3-Carboxy-1-hydroxypropyl-ThPP | intracellular | 1.2.4.2 | HPKB_0752 or HPKB_0753 or HPKB_0754 or HPKB_0755 | -
R03316 | [Dihydrolipoyllysine-residue succinyltransferase] S-succinyldihydrolipoyllysine + Thiamine diphosphate <-> 3-Carboxy-1-hydroxypropyl-ThPP + Enzyme N6-(lipoyl)lysine | intracellular | 1.2.4.2 | HPKB_0752 or HPKB_0753 or HPKB_0754 or HPKB_0755 | -
enzyme N6-(dihydrolipoyl)lysine:NAD+ oxidoreductase | H(+) + NADH(2-) + Enzyme N6-(lipoyl)lysine <-> dihydrolipoylprotein + NAD(+) | intracellular | 1.8.1.4 | HPKB_0752 or HPKB_0753 or HPKB_0754 or HPKB_0755 or HPKB_1039 or HPKB_1040 or HPKB_1041 or HPKB_1042 | -
succinyl-CoA:enzyme N6-(dihydrolipoyl)lysine S-succinyltransferase | dihydrolipoylprotein + succinyl-CoA(5-) <-> CoA + [Dihydrolipoyllysine-residue succinyltransferase] S-succinyldihydrolipoyllysine | intracellular | 2.3.1.61 | HPKB_0752 or HPKB_0753 or HPKB_0754 or HPKB_0755 | -
acetyl-CoA:enzyme N6-(dihydrolipoyl)lysine S-acetyltransferase | dihydrolipoylprotein + acetyl-CoA(4-) <-> CoA + [Dihydrolipoyllysine-residue acetyltransferase] S-acetyldihydrolipoyllysine | intracellular | 2.3.1.12 | HPKB_1039 or HPKB_1040 or HPKB_1041 or HPKB_1042 | -
R03270 | H(+) + [Dihydrolipoyllysine-residue acetyltransferase] S-acetyldihydrolipoyllysine + Thiamine diphosphate <-> 2-Hydroxyethyl-ThPP + Enzyme N6-(lipoyl)lysine | intracellular | 1.2.4.1 | HPKB_1039 or HPKB_1040 or HPKB_1041 or HPKB_1042 | -
pyruvate:thiamin diphosphate acetaldehydetransferase (decarboxylating) | H(+) + H(+) + pyruvate + Thiamine diphosphate <-> CO(2) + 2-Hydroxyethyl-ThPP | intracellular | 1.2.4.1, 2.2.1.6, 4.1.1.1 | HPKB_1039 or HPKB_1040 or HPKB_1041 or HPKB_1042 | -
pyruvate:ferredoxin 2-oxidoreductase (CoA-acetylating) | H(+) + CO(2) + reduced ferredoxin + acetyl-CoA(4-) <-> CoA + oxidized ferredoxin + pyruvate | intracellular | 1.2.7.-, 1.2.7.1 | HPKB_1039 or HPKB_1040 or HPKB_1041 or HPKB_1042 | -
Isocitrate:NADP+ oxidoreductase | H(+) + oxalatosuccinate(3-) + NADPH <-> NADP(+) + isocitrate(3-) | intracellular | 1.1.1.42 | HPKB_1296 | -
Succinate:ubiquinone oxidoreductase | succinate(2-) + Ubiquinone <-> Ubiquinol + fumarate(2-) | intracellular | 1.3.5.1 | HPKB_0199 or HPKB_0200 or HPKB_0201 | -
(S)-malate hydro-lyase (fumarate-forming) | H2O + fumarate(2-) <-> (S)-malate | intracellular | 4.2.1.2 | HPKB_1258 | -
acetyl-CoA:oxaloacetate C-acetyltransferase (thioester-hydrolysing) | H2O + acetyl-CoA(4-) + oxaloacetate <-> H(+) + CoA + citrate | intracellular | 2.3.3.1, 2.3.3.3, 4.1.3.7 | HPKB_1297 | -
acetyl-CoA:oxaloacetate C-acetyltransferase [(pro-S)-carboxymethyl-forming, ADP-phosphorylating] | CoA + citrate + ATP <-> acetyl-CoA(4-) + oxaloacetate + ADP + phosphate | intracellular | 2.3.3.8, 4.1.3.6 | HPKB_1297 | -

Subsystem: Citrate cycle (TCA cycle)